One subsystem of AGORA2 Bacillus subtilis QB928, a genome-scale metabolic model of Bacillus subtilis QB928, version 2.01: 4 reactions and 6 genes.

- 4-Aminobutanal + Water + Nicotinamide adenine dinucleotide -> 4-Aminobutanoate + 2 proton + Nicotinamide adenine dinucleotide - reduced in the cytosol. Aminobutyraldehyde Dehydrogenase (EC 1.2.1.-, 1.2.1.19, 1.2.1.3), encoded by B657_RS04090 or B657_RS10540 or B657_RS20080 or B657_RS20530 or B657_RS21065.
- 4-Aminobutanal + Water + Nicotinamide adenine dinucleotide phosphate <-> 4-Aminobutanoate + 2 proton + Nicotinamide adenine dinucleotide phosphate - reduced in the cytosol. 4-Aminobutyraldehyde:nad[c]+ oxidoreductase (EC 1.2.1.3), encoded by B657_RS10540 or B657_RS04090 or B657_RS20530 or B657_RS20080 or B657_RS21065.
- L-aspartate + proton -> beta-alanine + Carbon dioxide in the cytosol. Aspartate 1-Decarboxylase (EC 4.1.1.11, 4.1.1.15), encoded by B657_RS12185.
- beta-Aminopropion aldehyde + Water + Nicotinamide adenine dinucleotide -> beta-alanine + 2 proton + Nicotinamide adenine dinucleotide - reduced in the cytosol. Beta-Aminopropion Aldehyde:NAD+ Oxidoreductase, encoded by B657_RS20080 or B657_RS20530 or B657_RS10540 or B657_RS04090 or B657_RS21065.

Genes: B657_RS04090, B657_RS10540, B657_RS20080, B657_RS20530, B657_RS21065, B657_RS12185

Subsystem: Beta-alanine metabolism